Vitamin B12 metabolism in Desulfovibrio sp 6 1 46AFAA
Subsystem of AGORA2 Desulfovibrio sp 6 1 46AFAA, a genome-scale metabolic model of Desulfovibrio sp 6 1 46AFAA, version 2.01. It holds 22 reactions and 12 genes.

1. Cobinamide adenyltransferase (CBIAT), EC 2.5.1.17
   ATP + Cobinamide + H+ <-> Adenosyl cobinamide + triphosphate(5-)  (cytosol)
   Genes: HMPREF1022_RS12710

2. Adenosyl cobinamide kinase (ADOCBIK), EC 2.7.1.156
   Adenosyl cobinamide + ATP -> Adenosyl cobinamide phosphate + ADP + H+  (cytosol)
   Genes: HMPREF1022_RS15660

3. Adenosyl cobinamide phosphate guanyltransferase (ACBIPGT), EC 2.7.1.156
   Adenosyl cobinamide phosphate + GTP + H+ -> Adenosine-GDP-cobinamide + Diphosphate  (cytosol)
   Genes: HMPREF1022_RS15660

4. Adenosylcobalamin 5-phosphate synthase (ADOCBLS), EC 3.1.3.73
   Adenosine-GDP-cobinamide + N1-(alpha-D-ribosyl)-5,6-dimethylbenzimidazole -> Adenosylcobalamin + GMP + H+  (cytosol)
   Genes: HMPREF1022_RS10815

5. Adenosyl cobinamide kinase (GTP) (ADOCBIK2), EC 2.7.1.156
   Adenosyl cobinamide + GTP -> Adenosyl cobinamide phosphate + GDP + H+  (cytosol)
   Genes: HMPREF1022_RS15660

6. precorrin-8X methylmutase (CPC8MM), EC 5.4.1.2
   cobalt-precorrin 8 <-> Cobyrinate  (cytosol)
   Genes: HMPREF1022_RS12315

7. cob(I)yrinic acid a,c-diamide adenosyltransferase (CYRDAAT), EC 2.5.1.17
   ATP + Cob(I)yrinate a,c diamide + H+ -> Adenosyl cobyrinate diamide + triphosphate(5-)  (cytosol)
   Genes: HMPREF1022_RS12710

8. adenosylcobyric acid synthase (glutamine-hydrolysing) (ADCYRS), EC 6.3.5.10
   Adenosyl cobyrinate diamide + 4 ATP + 4 L-glutamine + 4 H2O -> adenosyl-cobyric acid + 4 ADP + 4 L-glutamate + 4 H+ + 4 phosphate  (cytosol)
   Genes: HMPREF1022_RS11105

9. adenosylcobinamide-phosphate synthase (ADCPS1), EC 6.3.1.10
   adenosyl-cobyric acid + 1-Aminopropan-2-ol + ATP -> Adenosyl cobinamide + ADP + H+ + phosphate  (cytosol)
   Genes: HMPREF1022_RS08960

10. adenosylcobinamide-phosphate synthase (ADCPS2), EC 6.3.1.10
   adenosyl-cobyric acid + D-1-Aminopropan-2-ol O-phosphate + ATP -> Adenosyl cobinamide phosphate + ADP + H+ + phosphate  (cytosol)
   Genes: HMPREF1022_RS08960

11. precorrin-3B C17-methyltransferase (PC17M), EC 2.1.1.131
   S-Adenosyl-L-methionine + Precorrin 3B -> S-Adenosyl-L-homocysteine + 3 H+ + Precorrin 4  (cytosol)
   Genes: HMPREF1022_RS15950

12. S adenosyl L methionine precorrin 1 C methyltransferase (P1CM)
   S-Adenosyl-L-methionine + Precorrin 1 <-> S-Adenosyl-L-homocysteine + dihydrosirohydrochlorin  (cytosol)
   Genes: HMPREF1022_RS07105

13. S adenosyl L methionine uroporphyrinogen III C methyltransferase (UPP3MT3)
   S-Adenosyl-L-methionine + Uroporphyrinogen III <-> S-Adenosyl-L-homocysteine + H+ + Precorrin 1  (cytosol)
   Genes: HMPREF1022_RS07105

14. precorrin-2 C20-methyltransferase (PC20M), EC 2.1.1.130
   S-Adenosyl-L-methionine + dihydrosirohydrochlorin -> S-Adenosyl-L-homocysteine + H+ + Precorrin 3 A  (cytosol)
   Genes: HMPREF1022_RS05380

15. precorrin-4 C11-methyltransferase (PC11M), EC 2.1.1.133
   S-Adenosyl-L-methionine + Precorrin 4 -> S-Adenosyl-L-homocysteine + H+ + Precorrin 5  (cytosol)
   Genes: HMPREF1022_RS09110

16. precorrin-8X methylmutase (PC8XM), EC 5.4.1.2
   H+ + Precorrin 8 -> Hydrogenobyrinate  (cytosol)
   Genes: HMPREF1022_RS12315

17. alpha-ribazole 5-phosphate phosphatase (RZ5PP), EC 3.1.3.-
   N1-(5-Phospho-alpha-D-ribosyl)-5,6-dimethylbenzimidazole + H2O -> phosphate + N1-(alpha-D-ribosyl)-5,6-dimethylbenzimidazole  (cytosol)

18. sirohydrochlorin cobaltochelatase, irreversible (SHCHCC2), EC 4.99.1.3
   Co2+ + sirohydrochlorin -> cobalt-precorrin 2 + H+  (cytosol)
   Genes: HMPREF1022_RS14960 or HMPREF1022_RS11820

19. precorrin-2 C20-methyltransferase (CPC2MT), EC 2.1.1.130
   S-Adenosyl-L-methionine + cobalt-precorrin 2 -> S-Adenosyl-L-homocysteine + cobalt-precorrin 3 + H+  (cytosol)
   Genes: HMPREF1022_RS05380

20. precorrin-3B C17-methyltransferase (CPC3MT), EC 2.1.1.131
   S-Adenosyl-L-methionine + cobalt-precorrin 3 -> S-Adenosyl-L-homocysteine + cobalt-precorrin 4  (cytosol)
   Genes: HMPREF1022_RS15950

21. precorrin-4 C11-methyltransferase (CPC4MT), EC 2.1.1.133
   S-Adenosyl-L-methionine + cobalt-precorrin 4 -> S-Adenosyl-L-homocysteine + cobalt-precorrin 5 + H+  (cytosol)
   Genes: HMPREF1022_RS09110

22. sirohydrochlorin ferrochelatase (SHCHF), EC 2.1.1.107, 1.3.1.76, 4.99.1.4
   Fe2+ + sirohydrochlorin -> 3 H+ + Siroheme  (cytosol)
   Genes: HMPREF1022_RS14960 or HMPREF1022_RS11820

Genes: HMPREF1022_RS15660, HMPREF1022_RS08960, HMPREF1022_RS11105, HMPREF1022_RS10815, HMPREF1022_RS12710, HMPREF1022_RS05380, HMPREF1022_RS15950, HMPREF1022_RS09110, HMPREF1022_RS12315, HMPREF1022_RS07105, HMPREF1022_RS14960, HMPREF1022_RS11820